map00471 in Lactiplantibacillus plantarum WCFS1
Subsystem of LPL_AU3 (Devlin-Moyer/macaw), a genome-scale metabolic model of Lactiplantibacillus plantarum WCFS1. It holds 5 reactions and 4 genes.

1. L-asparaginase, EC 3.5.1.1, 3.5.1.38, 3.5.5.4
   L-Asparagine + H2O => L-Aspartate + Ammonium  (cytosol)
   Genes: lp_2738

2. L-asparaginase, EC 3.5.1.1, 3.5.1.38, 3.5.5.4
   L-Asparagine + H2O => L-Aspartate + Ammonium  (periplasm)
   Genes: lp_2738

3. Glutamate racemase, EC 5.1.1.3
   D-Glutamate <=> L-Glutamate  (cytosol)
   Genes: lp_2268

4. UDP-N-acetylmuramoyl-L-alanine synthetase, EC 6.3.2.8
   L-Alanine + ATP C10H12N5O13P3 + UDP-N-acetylmuramate => Phosphate + ADP C10H12N5O10P2 + H+ + UDP-N-acetylmuramoyl-L-alanine  (cytosol)
   Genes: lp_1462

5. UDP-N-acetylmuramoyl-L-alanyl-D-glutamate synthetase, EC 6.3.2.9
   UDP-N-acetylmuramoyl-L-alanine + ATP C10H12N5O13P3 + D-Glutamate => ADP C10H12N5O10P2 + Phosphate + UDP-N-acetylmuramoyl-L-alanyl-D-glutamate + H+  (cytosol)
   Genes: lp_2197

Genes: lp_2197, lp_2738, lp_2268, lp_1462